Biofilm formation - Pseudomonas aeruginosa - Pseudomonas syringae CC1557
KEGG pathway psyr02025
Organism: Pseudomonas syringae CC1557 (Prokaryotes > Bacteria > other Gammaproteobacteria > Pseudomonas)
Projected from a reference pathway through KEGG orthologs, so not all of it need apply to this organism.
Class: Cellular Processes > Cellular community - prokaryotes

Surface colonization and subsequent biofilm formation and development provide numerous advantages to microorganisms. The main key actors relevant in the regulation of biofilm formation by Pseudomonas aeruginosa include cAMP/Vfr signaling, quorum sensing (QS) systems, Gac/Rsm pathway, and c-di-GMP signaling. cAMP/Vfr signaling regulates the transcription of hundreds of genes encoding diverse virulence factors, including the type 2 secretion system and type 3 secretion system and their associated toxins, type IV pili, and flagella. It is demonstrated that the accumulation of cAMP inhibits the attachment phase of biofilm formation. The QS systems are arranged hierarchically with the las system positively regulating both the rhl and PQS systems. These three QS systems are involved in the regulation of virulence factor production, biofilm maturation, and motility phenotypes. GacS/GacA two-component system is promoting the expression of two small regulatory RNAs, RsmY and RsmZ, which sequester the translational repressor RsmA. Titration of RsmA induces the production of sessile and biofilm determinants, whereas free RsmA leads to a planktonic and more virulent lifestyle. c-di-GMP is a ubiquitous bacterial second messenger. Synthesis and degradation of c-di-GMP is facilitated by diguanylate cyclases (DGC) and phosphodiesterases (PDE). High intracellular levels of c-di-GMP evoke the processes leading to the production of biofilm matrix, while a decrease in its level causes an increase in cell motility and transition into the planktonic forms of growth.

Interactions and regulation (reference wiring, genes placed by orthology)
- Key: -> activation, -| inhibition, => induced expression, =| repressed expression, --- binding, -+- dissociation, ..> indirect effect, -/- lost interaction, ... state change.
- the complex of N018_23650 [chpC] + N018_23665 [pilI] + N018_23660 [pilJ] + N018_23655 [chpA] -> N018_23670 [pilH]; N018_23675 [pilG] (phosphorylation)
- N018_24480 [crp]/N018_02840 [crp] =| N018_08220 [flrA]
- N018_07355 [sagS] -> N018_08275 [hptB] (phosphorylation)
- N018_08275 [hptB] -> N018_08270 [hsbR] (phosphorylation)
- N018_08270 [hsbR] -| N018_08265 [hsbA] (phosphorylation)
- N018_08265 [hsbA] -| N018_08045 [flgM]
- N018_08045 [flgM] -| N018_08340 [fliA]
- N018_09430 [two-component system, sensor histidine kinase] -> N018_08275 [hptB] (phosphorylation)
- N018_22500 [ladS] -> N018_06920 [barA]
- N018_06920 [barA] -> N018_12025 [uvrY] (phosphorylation)
- N018_16760 [csrA] group (N018_16760 [csrA], N018_05315 [csrA], N018_07650 [csrA], N018_06695 [csrA]) =| N018_25070 [impM] group (N018_25070 [impM], N018_25065 [impL], N018_25075 [impL], N018_10950 [impL], N018_25055 [impJ], N018_10940 [impJ], N018_25085 [impA], N018_25020 [impB], N018_10895 [impB], N018_25025 [impC], N018_10900 [impC], N018_23015 [hcp], N018_24180 [hcp], N018_25080 [hcp], N018_04175 [hcp], N018_08980 [hcp], N018_02520 [hcp], N018_00845 [hcp], N018_10885 [hcp], N018_25040 [impH], N018_10915 [impH], N018_25045 [vasG], N018_10920 [vasG]); N018_16565 [pslA] group (N018_16565 [pslA], N018_20410 [algA], N018_16570 [algA], N018_16575 [pslD], N018_16580 [pslE], N018_16585 [pslF], N018_16590 [pslG], N018_16595 [pslH], N018_16600 [pslI], N018_16605 [pslJ], N018_16615 [pslK])
- the complex of N018_19185 [wspA] + N018_19180 [wspB]/N018_19170 [wspD] + N018_19165 [wspE] -> N018_19155 [wspR]; N018_19160 [wspF] (phosphorylation)
- N018_19160 [wspF] -| N018_19185 [wspA]
- N018_22840 [retS] -| N018_06920 [barA]
- 3',5'-Cyclic diGMP -> N018_20365 [alg44]
- 3',5'-Cyclic diGMP -| N018_08220 [flrA]
- 3',5'-Cyclic diGMP is linked to N018_23300 [fimW] (relation type not given)
- N018_08220 [flrA] =| N018_16565 [pslA] group

Genes
- N018_23660: chemotaxis protein [K02660]
- N018_23665: type IV pili signal transduction protein PilI [K02659]
- N018_23655: sensor histidine kinase [K06596]
- N018_23650: chemotaxis protein [K06598]
- N018_23670: chemotaxis protein CheY [K02658]
- N018_23675: pilus response regulator PilG [K02657]
- N018_23345: ser/threonine protein phosphatase [K03651; EC 3.1.4.53]
- N018_02350: metallophosphatase [K03651; EC 3.1.4.53]
- N018_24480: cyclic nucleotide-binding protein [K10914]
- N018_02840: transcriptional regulator [K10914]
- N018_08220: ATPase AAA [K10941]
- N018_15740: MFS transporter [K18100; EC 2.4.1.-]
- N018_02690: anthranilate synthase subunit I [K01657; EC 4.1.3.27]
- N018_02820: anthranilate synthase subunit II [K01658; EC 4.1.3.27]
- N018_06920: chemotaxis protein CheY [K07678; EC 2.7.13.3]
- N018_22500: sensor histidine kinase [K20971]
- N018_22840: sensor histidine kinase [K20972]
- N018_12025: chemotaxis protein CheY [K07689]
- N018_16760: carbon storage regulator CsrA [K03563]
- N018_05315: carbon storage regulator [K03563]
- N018_07650: carbon storage regulator [K03563]
- N018_06695: carbon storage regulator [K03563]
- N018_07355: histidine kinase [K20973; EC 2.7.13.3]
- N018_09430: sensor histidine kinase [K20974; EC 2.7.13.3]
- N018_08275: sensor histidine kinase [K20976]
- N018_08270: chemotaxis protein CheY [K20977]
- N018_08265: anti-anti-sigma regulatory factor [K20978]
- N018_08045: anti-sigma-28 factor FlgM [K02398]
- N018_08340: RNA polymerase sigma 70 [K02405]
- N018_25070: type VI secretion system protein ImpM [K11890]
- N018_25065: ImcF-like family protein [K11891]
- N018_25075: membrane protein [K11891]
- N018_10950: type VI secretion protein VasK [K11891]
- N018_25055: type VI secretion protein [K11893]
- N018_10940: type VI secretion protein [K11893]
- N018_25085: ImpA-like protein [K11902]
- N018_25020: type VI secretion protein [K11901]
- N018_10895: hypothetical protein [K11901]
- N018_25025: EvpB family type VI secretion protein [K11900]
- N018_10900: type VI secretion protein [K11900]
- N018_23015: Hcp1 family type VI secretion system effector [K11903]
- N018_24180: Hcp1 family type VI secretion system effector [K11903]
- N018_25080: Hcp1 family type VI secretion system effector [K11903]
- N018_04175: Hcp1 family type VI secretion system effector [K11903]
- N018_08980: Hcp1 family type VI secretion system effector [K11903]
- N018_02520: Hcp1 family type VI secretion system effector [K11903]
- N018_00845: Hcp1 family type VI secretion system effector [K11903]
- N018_10885: hypothetical protein [K11903]
- N018_25040: ImpH [K11895]
- N018_10915: type VI secretion protein [K11895]
- N018_25045: ATPase [K11907]
- N018_10920: ATPase AAA [K11907]
- N018_19185: chemotaxis protein [K13487]
- N018_19165: chemotaxis protein CheA [K13490]
- N018_19180: chemotaxis protein CheW [K13488]
- N018_19170: chemotaxis protein CheW [K13489]
- N018_19160: chemotaxis protein CheY [K13491; EC 3.1.1.61]
- N018_19155: diguanylate cyclase [K11444; EC 2.7.7.65]
- N018_14840: membrane protein [K21023; EC 2.7.7.65]
- N018_05785: DeoR family transcriptional regulator [K21023; EC 2.7.7.65]
- N018_04895: diguanylate cyclase [K21024; EC 3.1.4.52]
- N018_16565: capsular polysaccharide biosynthesis protein [K20997]
- N018_20410: mannose-1-phosphate guanylyltransferase [K16011; EC 2.7.7.13, 5.3.1.8]
- N018_16570: mannose-1-phosphate guanylyltransferase [K16011; EC 2.7.7.13, 5.3.1.8]
- N018_16575: sugar ABC transporter substrate-binding protein [K20987]
- N018_16580: lipopolysaccharide biosynthesis protein [K20998]
- N018_16585: glycosyl transferase family 1 [K20999]
- N018_16590: beta-xylosidase [K21000]
- N018_16595: glycosyl transferase [K21001]
- N018_16600: glycosyl transferase family 1 [K21002]
- N018_16605: membrane protein [K21003]
- N018_16615: membrane protein [K21004]
- N018_20365: hemolysin D [K19291; EC 2.4.1.33]
- N018_23300: molecular chaperone [K23127]
